One subsystem of Carnobacterium_maltaromaticum_S41_bc36_testmultiplegenomes (TheMEMOLab/SalmonMicrobialGenomeAtlas_SMGA), a genome-scale metabolic model of Carnobacterium maltaromaticum: 15 reactions and 20 genes.

reaction | equation | compartment | EC | gene rule | PMID
Adenosine Deaminase | Adenosine + H2O + H+ -> Inosine + Ammonium | cytosol | 3.5.4.4 | Carnobacterium_maltaromaticum_S41_bc36__testmultiplegenomes.RAST.CDS.369 or Carnobacterium_maltaromaticum_S41_bc36__testmultiplegenomes.RAST.CDS.370 | -
Purine-Nucleoside Phosphorylase (Inosine) | Inosine + phosphate <-> Hypoxanthine + alpha-D-Ribose 1-phosphate | cytosol | 2.4.2.1, 2.4.2.15 | Carnobacterium_maltaromaticum_S41_bc36__testmultiplegenomes.RAST.CDS.3139 or Carnobacterium_maltaromaticum_S41_bc36__testmultiplegenomes.RAST.CDS.1755 or Carnobacterium_maltaromaticum_S41_bc36__testmultiplegenomes.RAST.CDS.1837 | -
Purine-Nucleoside Phosphorylase (Deoxyinosine) | Deoxyinosine + phosphate <-> 2-Deoxy-D-ribose 1-phosphate + Hypoxanthine | cytosol | 2.4.2.1, 2.4.2.4 | Carnobacterium_maltaromaticum_S41_bc36__testmultiplegenomes.RAST.CDS.1837 or Carnobacterium_maltaromaticum_S41_bc36__testmultiplegenomes.RAST.CDS.3139 or Carnobacterium_maltaromaticum_S41_bc36__testmultiplegenomes.RAST.CDS.1755 | -
Purine-Nucleoside Phosphorylase (Deoxyadenosine) | 2-deoxyadenosine + phosphate <-> 2-Deoxy-D-ribose 1-phosphate + Adenine | cytosol | 2.4.2.1 | Carnobacterium_maltaromaticum_S41_bc36__testmultiplegenomes.RAST.CDS.3139 or Carnobacterium_maltaromaticum_S41_bc36__testmultiplegenomes.RAST.CDS.1755 or Carnobacterium_maltaromaticum_S41_bc36__testmultiplegenomes.RAST.CDS.1837 | -
Purine-Nucleoside Phosphorylase (Deoxyguanosine) | Deoxyguanosine + phosphate <-> 2-Deoxy-D-ribose 1-phosphate + Guanine | cytosol | 2.4.2.1, 2.4.2.4 | Carnobacterium_maltaromaticum_S41_bc36__testmultiplegenomes.RAST.CDS.1837 or Carnobacterium_maltaromaticum_S41_bc36__testmultiplegenomes.RAST.CDS.1755 or Carnobacterium_maltaromaticum_S41_bc36__testmultiplegenomes.RAST.CDS.3139 | -
Purine-Nucleoside Phosphorylase (Guanosine) | Guanosine + phosphate <-> Guanine + alpha-D-Ribose 1-phosphate | cytosol | 2.4.2.1, 2.4.2.15 | Carnobacterium_maltaromaticum_S41_bc36__testmultiplegenomes.RAST.CDS.1837 or Carnobacterium_maltaromaticum_S41_bc36__testmultiplegenomes.RAST.CDS.3139 or Carnobacterium_maltaromaticum_S41_bc36__testmultiplegenomes.RAST.CDS.1755 | -
adenosine hydrolase | Adenosine + H2O -> Adenine + D-ribose | cytosol | 3.2.2.1, 3.2.2.7, 3.2.2.8 | Carnobacterium_maltaromaticum_S41_bc36__testmultiplegenomes.RAST.CDS.1496 or Carnobacterium_maltaromaticum_S41_bc36__testmultiplegenomes.RAST.CDS.1497 | -
allantoinase | Allantoin + H2O -> allantoate + H+ | cytosol | 3.5.2.5 | Carnobacterium_maltaromaticum_S41_bc36__testmultiplegenomes.RAST.CDS.217 or Carnobacterium_maltaromaticum_S41_bc36__testmultiplegenomes.RAST.CDS.216 | -
allantoate amidinohydrolase decarboxylating | allantoate + H2O + 2 H+ -> CO2 + Ammonium + Ureidoglycine | cytosol | - | Carnobacterium_maltaromaticum_S41_bc36__testmultiplegenomes.RAST.CDS.1982 | -
Ureidoglycine aminohydrolase | H2O + Ureidoglycine <-> Ammonium + (-)-Ureidoglycolate | cytosol | - | Carnobacterium_maltaromaticum_S41_bc36__testmultiplegenomes.RAST.CDS.1982 | -
ureidoglycolate dehydrogenase | NAD+ + (-)-Ureidoglycolate -> H+ + NADH + Oxalureate | cytosol | 1.1.1.154, 1.1.1.350 | Carnobacterium_maltaromaticum_S41_bc36__testmultiplegenomes.RAST.CDS.1975 or Carnobacterium_maltaromaticum_S41_bc36__testmultiplegenomes.RAST.CDS.1978 or Carnobacterium_maltaromaticum_S41_bc36__testmultiplegenomes.RAST.CDS.1977 or Carnobacterium_maltaromaticum_S41_bc36__testmultiplegenomes.RAST.CDS.1976 | -
(S)-urdglyc[c]:nad[c]P+ oxidoreductase | NADP+ + (-)-Ureidoglycolate <-> H+ + NADPH + Oxalureate | cytosol | - | Carnobacterium_maltaromaticum_S41_bc36__testmultiplegenomes.RAST.CDS.1975 or Carnobacterium_maltaromaticum_S41_bc36__testmultiplegenomes.RAST.CDS.1978 or Carnobacterium_maltaromaticum_S41_bc36__testmultiplegenomes.RAST.CDS.1976 or Carnobacterium_maltaromaticum_S41_bc36__testmultiplegenomes.RAST.CDS.1977 | -
5-Nucleotidase (IMP) | H2O + IMP -> Inosine + phosphate | cytosol | 3.1.3.5, 3.1.3.99 | Carnobacterium_maltaromaticum_S41_bc36__testmultiplegenomes.RAST.CDS.210 or Carnobacterium_maltaromaticum_S41_bc36__testmultiplegenomes.RAST.CDS.4049 or Carnobacterium_maltaromaticum_S41_bc36__testmultiplegenomes.RAST.CDS.209 or Carnobacterium_maltaromaticum_S41_bc36__testmultiplegenomes.RAST.CDS.4048 | -
xanthine phosphoribosyltransferase | 5-Phospho-alpha-D-ribose 1-diphosphate + Xanthine -> Diphosphate + Xanthosine 5-phosphate | cytosol | 2.4.2.22, 2.4.2.8 | Carnobacterium_maltaromaticum_S41_bc36__testmultiplegenomes.RAST.CDS.998 | -
Guanosine 5-Triphosphate Pyrophosphohydrolase | GTP + H2O -> GMP + H+ + Diphosphate | cytosol | - | Carnobacterium_maltaromaticum_S41_bc36__testmultiplegenomes.RAST.CDS.553 | -

Subsystem: Purine catabolism